De Novo Triacylglycerol Biosynthesis TG(16:0/18:2(9Z,12Z)/22:0) (SMP0017952, PW018827)

Organism: Homo sapiens
Category: Metabolic

Summary
A triglyceride (TG, triacylglycerol, TAG, or triacylglyceride) is an ester derived from glycerol and three fatty acids. Triglycerides are the main constituents of body fat in humans and other animals, as well as vegetable fat. They are also present in the blood to enable the bidirectional transference of adipose fat and blood glucose from the liver, and are a major component of human skin oils. (Wikipedia) De novo biosynthesis of triglycerides is also known as the phosphatidic acid pathway, and it is mainly associated with the liver and adipose tissue. All membrane-localized enzymes are coloured dark green in the image. First, dihydroxyacetone phosphate (or glycerone phosphate) from glycolysis is used by the cytosolic enzyme glycerol-3-phosphate dehydrogenase [NAD(+)] to synthesize sn-glycerol 3-phosphate. Second, the mitochondrial outer membrane enzyme glycerol-3-phosphate acyltransferase esterifies an acyl-group to the sn-1 position of sn-glycerol 3-phosphate to form 1-acyl-sn-glycerol 3-phosphate (lysophosphatidic acid or LPA). The next three steps are localized to the endoplasmic reticulum membrane. The enzyme 1-acyl-sn-glycerol-3-phosphate acyltransferase converts LPA into phosphatidic acid (1,2-diacyl-sn-glycerol 3-phosphate) by esterifying an acyl-group to the sn-2 position of the glycerol backbone. Next, magnesium-dependent phosphatidate phosphatase catalyzes the conversion of phosphatidic acid into diacylglycerol. Last, the enzyme diacylglycerol O-acyltransferase synthesizes triacylglycerol from diacylglycerol and a fatty acyl-CoA.

Reactions
1. NADH + Dihydroxyacetone phosphate + Hydrogen Ion => NAD + Glycerol 3-phosphate; catalysed by Glycerol-3-phosphate dehydrogenase [NAD(+)], cytoplasmic (GPD1)
2. Palmityl-CoA + Glycerol 3-phosphate => Coenzyme A + LPA(16:0/0:0); catalysed by Glycerol-3-phosphate acyltransferase 1, mitochondrial (GPAM)
3. Linoleoyl-CoA + LPA(16:0/0:0) => Coenzyme A + PA(16:0/18:2(9Z,12Z)); catalysed by 1-acyl-sn-glycerol-3-phosphate acyltransferase alpha (AGPAT1)
4. Water + PA(16:0/18:2(9Z,12Z)) => DG(16:0/18:2(9Z,12Z)/0:0) + Phosphate; catalysed by Phosphatidate phosphatase LPIN1 (LPIN1)
5. DG(16:0/18:2(9Z,12Z)/0:0) + Docosanoyl-CoA => Coenzyme A + TG(16:0/18:2(9Z,12Z)/22:0); catalysed by Diacylglycerol O-acyltransferase 1 (DGAT1)

Linked pathways
Glycolysis via Dihydroxyacetone phosphate

Proteins
1-acyl-sn-glycerol-3-phosphate acyltransferase alpha (AGPAT1, Q99943); Diacylglycerol O-acyltransferase 1 (DGAT1, O75907); Glycerol-3-phosphate acyltransferase 1, mitochondrial (GPAM, Q9HCL2); Glycerol-3-phosphate dehydrogenase [NAD(+)], cytoplasmic (GPD1, P21695); Phosphatidate phosphatase LPIN1 (LPIN1, Q14693)

Metabolites
Coenzyme A; DG(16:0/18:2(9Z,12Z)/0:0); Dihydroxyacetone phosphate; Docosanoyl-CoA; Glycerol 3-phosphate; Hydrogen Ion; LPA(16:0/0:0); Linoleoyl-CoA; NAD; NADH; PA(16:0/18:2(9Z,12Z)); Palmityl-CoA; Phosphate; TG(16:0/18:2(9Z,12Z)/22:0); Water

References
PMID 18238778, PMID 21873652, PMID 16214399, PMID 8944226, PMID 24549054, PMID 7772607, PMID 14702039, PMID 17974005